Phenylpropanoid biosynthesis in an organism or community that the file does not name
Subsystem of S95_minglc_871_04-11-2021 (andreas-wagner-uzh/community-assembly-2022), a genome-scale metabolic model of an organism or community that the file does not name. It holds 7 reactions.
The model file names no subsystems; reactions are grouped by the subsystem or pathway that their identifiers have in BiGG, VMH, KEGG or MetaCyc, so a group may be only a fragment of its pathway.

1. 4-Coumaroyl-CoA:shikimate O-(hydroxycinnamoyl)transferase
   4-Coumaroyl-CoA + skm => CoA + 4-Coumaroylshikimate  (cytosol)

2. trans-5-O-(4-coumaroyl)-D-shikimate,NADPH:oxygen oxidoreductase
   NADPH + O2 + H+ + 4-Coumaroylshikimate => H2O + NADP + 5-O-Caffeoylshikimic acid  (cytosol)

3. S-Adenosyl-L-methionine:3,4-dihydroxy-trans-cinnamate
   S-Adenosyl-L-methionine + Caffeate => S-Adenosyl-homocysteine + Ferulate  (cytosol)

4. trans-5-O-(4-coumaroyl)-D-quinate,NADPH:oxygen oxidoreductase
   NADPH + O2 + H+ + p-Coumaroyl quinic acid => H2O + NADP + Chlorogenate  (cytosol)

5. sinapoyl aldehyde:NADP oxidoreductase
   H2O + NADP + Sinapaldehyde => NADPH + H+ + Sinapate  (cytosol)

6. trans-Cinnamate:CoA ligase (AMP-forming)
   ATP + CoA + cinnm => PPi + AMP + Cinnamoyl-CoA  (cytosol)

7. 3,4-Dihydroxy-trans-cinnamate:CoA ligase (AMP-forming)
   ATP + CoA + Caffeate => PPi + AMP + Caffeoyl-CoA  (cytosol)